iAN840m (opencobra/m_model_collection): Alanine and Aspartate Metabolism
Organism: an organism or community that the file does not name
7 reactions and 8 genes.
The model file names no subsystems; reactions are grouped by the subsystem or pathway that their identifiers have in BiGG, VMH, KEGG or MetaCyc, so a group may be only a fragment of its pathway.

1. alanine_racemase, EC 5.1.1.1
   L Alanine <-> D Alanine  (cytosol)
   Genes: alr

2. D Amino acid dehydrogenase, EC 1.4.99.1
   H2O_H2O + D Alanine + FAD -> Pyruvate_C3H3O3 + FADH2 + Ammonium_H4N  (cytosol)
   Genes: dadA1

3. asparagine_synthetase, EC 6.3.1.1, 6.3.5.4
   ATP_C10H12N5O13P3 + L Aspartate + Ammonium_H4N -> L Asparagine + Diphosphate_HO7P2 + H_H + AMP_C10H12N5O7P  (cytosol)
   Genes: asnA

4. L_asparaginase, EC 3.5.1.1, 3.5.1.38, 3.5.5.4
   L Asparagine + H2O_H2O -> L Aspartate + Ammonium_H4N  (cytosol)
   Genes: ansA or ansB

5. asparagine synthase (glutamine hydrolysing), EC 6.3.5.4
   H2O_H2O + L Glutamine + ATP_C10H12N5O13P3 + L Aspartate -> L Asparagine + Diphosphate_HO7P2 + AMP_C10H12N5O7P + H_H + L Glutamate  (cytosol)
   Genes: asnB

6. aspartate_transaminase, EC 2.6.1.1
   2 Oxoglutarate + L Aspartate <-> L Glutamate + Oxaloacetate_C4H2O5  (cytosol)
   Genes: aspC

7. L_aspartase, EC 4.3.1.1
   L Aspartate -> Fumarate_C4H2O4 + Ammonium_H4N  (cytosol)
   Genes: aspA Closed in the default model.

Genes: alr, ansA, ansB, asnB, asnA, aspA, aspC, dadA1